Monobactam biosynthesis in an organism or community that the file does not name
Subsystem of model_aferrooxidans_tese (ruirnunes/MicrobialCommunity), a genome-scale metabolic model of an organism or community that the file does not name. It holds 5 reactions and 4 genes.

reaction | equation | compartment | EC | gene rule | PMID
R00529__cytop: ATP + Sulfate <=> Diphosphate + Adenylyl sulfate | ATP + Sulfate ⇌ Diphosphate + Adenylyl sulfate | cytoplasmic | 2.7.7.4 | Afer_0396 | -
R10147__cytop: L-Aspartate 4-semialdehyde + Pyruvate => (2S,4S)-4-Hydroxy-2,3,4,5-tetrahydrodipicolinate + H2O | L-Aspartate 4-semialdehyde + Pyruvate → (2S,4S)-4-Hydroxy-2,3,4,5-tetrahydrodipicolinate + H2O | cytoplasmic | 4.3.3.7 | Afer_0646 | -
R04199__cytop: (2S,4S)-4-Hydroxy-2,3,4,5-tetrahydrodipicolinate + NADPH + H+ => 2,3,4,5-Tetrahydrodipicolinate + NADP+ + H2O | (2S,4S)-4-Hydroxy-2,3,4,5-tetrahydrodipicolinate + NADPH + H+ → NADP+ + 2,3,4,5-Tetrahydrodipicolinate + H2O | cytoplasmic | 1.17.1.8 | Afer_0645 | -
R04198__cytop: (2S,4S)-4-Hydroxy-2,3,4,5-tetrahydrodipicolinate + NADH + H+ => 2,3,4,5-Tetrahydrodipicolinate + NAD+ + H2O | (2S,4S)-4-Hydroxy-2,3,4,5-tetrahydrodipicolinate + NADH + H+ → 2,3,4,5-Tetrahydrodipicolinate + NAD+ + H2O | cytoplasmic | 1.17.1.8 | Afer_0645 | -
R00480__cytop: ATP + L-Aspartate => ADP + 4-Phospho-L-aspartate | L-Aspartate + ATP → ADP + 4-Phospho-L-aspartate | cytoplasmic | 2.7.2.4 | Afer_0111 | -

Genes: Afer_0396, Afer_0645, Afer_0646, Afer_0111